One subsystem of KBase model GCF_001042675.1, a genome-scale metabolic model of Parascardovia denticolens DSM 10105 = JCM 12538: 6 reactions and 2 genes.
The model file names no subsystems; reactions are grouped by the subsystem or pathway that their identifiers have in BiGG, VMH, KEGG or MetaCyc, so a group may be only a fragment of its pathway.

1. 4-hydroxy-2-oxoglutarate glyoxylate-lyase (pyruvate-forming), EC 4.1.3.16, 4.1.3.42
   4-Hydroxy-2-oxoglutarate ⇌ Pyruvate + Glyoxalate  (cytosol)
   Genes: PSDT_RS05145
   KEGG R00470

2. 2-Phosphoglycolate phosphohydrolase, EC 3.1.3.18
   H2O + 2-Phosphoglycolate → Phosphate + Glycolate  (cytosol)
   Genes: PSDT_RS04400
   KEGG R01334

3. Glycolate:oxygen 2-oxidoreductase, EC 1.1.3.15
   O2 + Glycolate → H2O2 + Glyoxalate  (cytosol)
   KEGG R00475

4. (R)-Glycerate:NAD+ oxidoreductase, EC 1.1.1.60
   NAD + Glycerate → NADH + H+ + Tartronate semialdehyde  (cytosol)
   KEGG R01745

5. glyoxylate carboxy-lyase (dimerizing; tartronate-semialdehyde-forming), EC 4.1.1.47
   CO2 + Tartronate semialdehyde → 2 Glyoxalate + H+  (cytosol)
   KEGG R00013

6. glycolaldehyde:NAD+ oxidoreductase, EC 1.2.1.21
   H2O + NAD + Glycolaldehyde → NADH + 2 H+ + Glycolate  (cytosol)
   KEGG R01333

Genes: PSDT_RS05145, PSDT_RS04400

Subsystem: Glyoxylate and dicarboxylate metabolism